Cardiolipin Biosynthesis CL(18:1(9Z)/22:5(7Z,10Z,13Z,16Z,19Z)/16:0/16:1(9Z)) (SMP0293544, PW299171)

Organism: Mus musculus
Category: Metabolite Pathway / Metabolic
Propagated by homology from PW217783

Summary
Cardiolipin (CL) is an important component of the inner mitochondrial membrane where it constitutes about 20% of the total lipid composition. It is essential for the optimal function of numerous enzymes that are involved in mitochondrial energy metabolism (Wikipedia). Cardiolipin biosynthesis occurs mainly in the mitochondria, but there also exists an alternative synthesis route for CDP-diacylglycerol that takes place in the endoplasmic reticulum. This second route may supplement this pathway. All membrane-localized enzymes are coloured dark green in the image. First, dihydroxyacetone phosphate (or glycerone phosphate) from glycolysis is used by the cytosolic enzyme glycerol-3-phosphate dehydrogenase [NAD(+)] to synthesize sn-glycerol 3-phosphate. Second, the mitochondrial outer membrane enzyme glycerol-3-phosphate acyltransferase esterifies an acyl-group to the sn-1 position of sn-glycerol 3-phosphate to form 1-acyl-sn-glycerol 3-phosphate (lysophosphatidic acid or LPA). Third, the enzyme 1-acyl-sn-glycerol-3-phosphate acyltransferase converts LPA into phosphatidic acid (PA or 1,2-diacyl-sn-glycerol 3-phosphate) by esterifying an acyl-group to the sn-2 position of the glycerol backbone. PA is then transferred to the inner mitochondrial membrane to continue cardiolipin synthesis. Fourth, magnesium-dependent phosphatidate cytidylyltransferase catalyzes the conversion of PA into CDP-diacylglycerol. Fifth, CDP-diacylglycerol--glycerol-3-phosphate 3-phosphatidyltransferase synthesizes phosphatidylglycerophosphate (PGP). Sixth, phosphatidylglycerophosphatase and protein-tyrosine phosphatase dephosphorylates PGP to form phosphatidylglycerol (PG). Last, cardiolipin synthase catalyzes the synthesis of cardiolipin by transferring a phosphatidyl group from a second CDP-diacylglycerol to PG. It requires a divalent metal cation cofactor.

Proteins
Glycerol-3-phosphate dehydrogenase [NAD(+)], cytoplasmic (Gpd1, P13707); Glycerol-3-phosphate dehydrogenase [NAD(+)], cytoplasmic (Gpd1, Q5DTS5); 1-Acyl-sn-glycerol-3-phosphate acyltransferase epsilon (Agpat5, Q9D1E8); 1-acyl-sn-glycerol-3-phosphate acyltransferase epsilon (Agpat5, Q8CGN6); Phosphatidate cytidylyltransferase 2 (Cds2, Q99L43); Phosphatidate cytidylyltransferase 2 (Cds2, Q6NSU1); CDP-diacylglycerol--glycerol-3-phosphate 3-phosphatidyltransferase, mitochondrial (Pgs1, Q8BHF7); CDP-diacylglycerol--glycerol-3-phosphate 3-phosphatidyltransferase, mitochondrial (Pgs1, Q8R4R7); Phosphatidylglycerophosphatase and protein-tyrosine phosphatase 1 (Ptpmt1, Q66GT5); Phosphatidylglycerophosphatase and protein-tyrosine phosphatase 1 (Ptpmt1, Q9D622); Glycerol-3-phosphate acyltransferase; Cardiolipin synthase

Genes in the diagram
Gpam, Crls1

Metabolites
CDP-DG(16:0/16:1(9Z)); CDP-DG(18:1(9Z)/22:5(7Z,10Z,13Z,16Z,19Z)); Clupanodonoyl-CoA; Coenzyme A; Cytidine monophosphate; Cytidine triphosphate; Dihydroxyacetone phosphate; Glycerol 3-phosphate; Hydrogen Ion; LysoPA(18:1(9Z)/0:0); NAD; NADH; Oleoyl-CoA; PA(18:1(9Z)/22:5(7Z,10Z,13Z,16Z,19Z)); PG(16:0/16:0); PGP(18:1(9Z)/22:5(7Z,10Z,13Z,16Z,19Z)); Phosphate; Pyrophosphate; Water

Reactions among these elements
1. Dihydroxyacetone phosphate + NADH => Glycerol 3-phosphate + NAD; catalyst: Glycerol-3-phosphate dehydrogenase [NAD(+)], cytoplasmic (Gpd1)
2. Oleoyl-CoA + Glycerol 3-phosphate => Coenzyme A + LysoPA(18:1(9Z)/0:0); catalyst: Glycerol-3-phosphate acyltransferase (Gpam), glycerol-3-phosphate acyltransferase
3. LysoPA(18:1(9Z)/0:0) + Clupanodonoyl-CoA => PA(18:1(9Z)/22:5(7Z,10Z,13Z,16Z,19Z)) + Coenzyme A; catalyst: 1-Acyl-sn-glycerol-3-phosphate acyltransferase epsilon (Agpat5)
4. Cytidine triphosphate + PA(18:1(9Z)/22:5(7Z,10Z,13Z,16Z,19Z)) => Pyrophosphate + CDP-DG(18:1(9Z)/22:5(7Z,10Z,13Z,16Z,19Z)); catalyst: Phosphatidate cytidylyltransferase 2 (Cds2)
5. CDP-DG(18:1(9Z)/22:5(7Z,10Z,13Z,16Z,19Z)) + Glycerol 3-phosphate => PGP(18:1(9Z)/22:5(7Z,10Z,13Z,16Z,19Z)) + Cytidine monophosphate; catalyst: CDP-diacylglycerol--glycerol-3-phosphate 3-phosphatidyltransferase, mitochondrial (Pgs1)

References
PMID 3027100, PMID 3755721, PMID 3015943, PMID 1721057, PMID 16682971, PMID 16141072